One subsystem of AGORA2 Clostridium sp MSTE9, a genome-scale metabolic model of Clostridium sp MSTE9, version 2.01: 8 reactions and 6 genes.

1. acetyl-CoA C-acyltransferase (butanoyl-CoA) (r), EC 2.3.1.16
   Acetyl-CoA + Butanoyl-CoA <=> 3-Oxohexanoyl-CoA + CoA  (cytosol)
   Genes: (HMPREF1141_RS07640 or HMPREF1141_RS13475 or HMPREF1141_RS15855) or (HMPREF1141_RS15855 or HMPREF1141_RS13475 or HMPREF1141_RS07640)

2. acetyl-CoA C-acyltransferase (hexanoyl-CoA) (r), EC 2.3.1.16
   Acetyl-CoA + Hexanoyl-CoA (n-C6:0CoA) <=> 3-Oxooctanoyl-CoA + CoA  (cytosol)
   Genes: HMPREF1141_RS13475 or HMPREF1141_RS15855 or HMPREF1141_RS07640

3. acetyl-CoA C-acyltransferase (octanoyl-CoA) (r), EC 2.3.1.16
   Acetyl-CoA + Octanoyl-CoA (n-C8:0CoA) <=> 3-Oxodecanoyl-CoA + CoA  (cytosol)
   Genes: HMPREF1141_RS13475 or HMPREF1141_RS15855 or HMPREF1141_RS07640

4. acetyl-CoA C-acyltransferase (decanoyl-CoA) (r), EC 2.3.1.16
   Acetyl-CoA + Decanoyl-CoA (n-C10:0CoA) <=> 3-Oxododecanoyl-CoA + CoA  (cytosol)
   Genes: HMPREF1141_RS07640 or HMPREF1141_RS15855 or HMPREF1141_RS13475

5. acetyl-CoA C-acyltransferase (dodecanoyl-CoA) (r), EC 2.3.1.16
   Acetyl-CoA + Dodecanoyl-CoA (n-C12:0CoA) <=> 3-Oxotetradecanoyl-CoA + CoA  (cytosol)
   Genes: HMPREF1141_RS07640 or HMPREF1141_RS13475 or HMPREF1141_RS15855

6. acetyl-CoA C-acyltransferase (tetradecanoyl-CoA) (r), EC 2.3.1.16
   Acetyl-CoA + Tetradecanoyl-CoA (n-C14:0CoA) <=> 3-oxopalmitoyl-CoA(4-) + CoA  (cytosol)
   Genes: HMPREF1141_RS15855 or HMPREF1141_RS13475 or HMPREF1141_RS07640

7. Acetyl Coenzyme A Acp Transacylase, EC 2.3.1.38
   acyl carrier protein + Acetyl-CoA <=> Acetyl-ACP + CoA  (cytosol)
   Genes: HMPREF1141_RS10210 and HMPREF1141_RS10185

8. Malonyl Coenzyme A-Acp Transacylase, EC 2.3.1.85
   acyl carrier protein + Malonyl-CoA <=> CoA + Malonyl-[acyl-carrier protein]  (cytosol)
   Genes: HMPREF1141_RS10195

Subsystem: Fatty acid oxidation